Path2Models BMID000000141437: Glutathione metabolism
Organism: Arcobacter butzleri ED-1
6 reactions and 4 genes.
The model assigns no subsystems; reactions are grouped by the KEGG pathway of their KEGG reaction, so a group may be only a fragment of its pathway. Arrows are two-way because the pipeline did not curate directions.

1. S-adenosylmethioninamine:spermidine 3-aminopropyltransferase, EC 2.5.1.16, 2.5.1.22
   H(+) + 5'-S-methyl-5'-thioadenosine + spermine(4+) ⇌ spermidine(3+) + S-adenosylmethioninaminium  (intracellular)
   Genes: ABED_0134
   KEGG R02869

2. S-adenosylmethioninamine:putrescine 3-aminopropyltransferase, EC 2.5.1.16
   H(+) + spermidine(3+) + 5'-S-methyl-5'-thioadenosine ⇌ putrescine + S-adenosylmethioninaminium  (intracellular)
   Genes: ABED_0134
   KEGG R01920

3. S-adenosylmethioninamine:cadaverine 3-aminopropyltransferase, EC 2.5.1.16
   H(+) + 5'-S-methyl-5'-thioadenosine + aminopropylcadaverine ⇌ S-adenosylmethioninaminium + cadaverine  (intracellular)
   Genes: ABED_0134
   KEGG R08359

4. Isocitrate:NADP+ oxidoreductase (decarboxylating), EC 1.1.1.42
   CO(2) + 2-oxoglutarate + NADPH ⇌ NADP(+) + isocitrate(3-)  (intracellular)
   Genes: ABED_1227
   KEGG R00267

5. L-cysteinylglycine dipeptidase, EC 3.4.11.1, 3.4.11.2, 3.4.11.23, 3.4.13.-, 3.4.13.18, 3.4.13.3
   H2O + L-cysteinylglycine ⇌ glycine + L-cysteine zwitterion  (intracellular)
   Genes: ABED_0652 or ABED_1219
   KEGG R00899

6. R04951, EC 3.4.11.1, 3.4.11.2, 3.4.11.23, 3.4.13.-
   H2O + R-S-Cysteinylglycine ⇌ S-alkyl-L-cysteine + glycine  (intracellular)
   Genes: ABED_0652 or ABED_1219
   KEGG R04951